One subsystem of AGORA2 Staphylococcus aureus M0998, a genome-scale metabolic model of Staphylococcus aureus M0998, version 2.01: 21 reactions and 21 genes.

reaction | equation | compartment | EC | gene rule | PMID
aconitase (half-reaction A, Citrate hydro-lyase) | Citrate <-> cis-Aconitate + H2O | cytosol | 4.2.1.3 | U3W_RS08350 and unknown gene | -
aconitase (half-reaction B, Isocitrate hydro-lyase) | cis-Aconitate + H2O <-> Isocitrate | cytosol | 4.2.1.3 | unknown gene and U3W_RS08350 | -
isocitrate dehydrogenase NAD irreversible | Isocitrate + NAD+ -> 2-Oxoglutarate + CO2 + NADH | cytosol | - | - | -
2-oxoglutarate synthase (rev) | CO2 + Reduced ferredoxin + Succinyl-CoA <-> 2-Oxoglutarate + CoA + Oxidized ferredoxin + H+ | cytosol | 1.2.7.3 | U3W_RS08045 or U3W_RS08050 | -
2-oxoglutarate dehydrogenase | 2-Oxoglutarate + H+ + Thiamine diphosphate -> 3-Carboxy-1-hydroxypropyl-ThPP + CO2 | cytosol | 1.2.4.2 | 1158705.3.911_12.peg or 1158705.3.912_11.peg | -
3-Carboxy-1-hydroxypropyl-ThPP:lipoamide | 3-Carboxy-1-hydroxypropyl-ThPP + lipoamide <-> S-Succinyldihydrolipoamide + Thiamine diphosphate | cytosol | 1.2.4.2 | 1158705.3.911_12.peg or 1158705.3.912_11.peg | -
Isocitrate Dehydrogenase (NADP) | Isocitrate + NADP+ -> 2-Oxoglutarate + CO2 + NADPH | cytosol | 1.1.1.42 | 1158705.3.1191_7.peg | -
Oxaloacetate synthase, reversible | Citrate + CoA + H+ <-> Acetyl-CoA + H2O + Oxaloacetate | cytosol | 2.3.3.1, 2.3.3.3, 4.1.3.7 | 1158705.3.1192.peg | -
Malate Dehydrogenase | L-malate + NAD+ <-> H+ + NADH + Oxaloacetate | cytosol | 1.1.1.299, 1.1.1.37 | 1158705.3.2453_38.peg | -
phosphoenolpyruvate carboxykinase | ATP + Oxaloacetate -> ADP + CO2 + Phosphoenolpyruvate | cytosol | 4.1.1.49 | 1158705.3.1283_20.peg | -
succinate dehyrdogenase | FADH2 + Ubiquinone-8 <-> FAD + Ubiquinol-8 | cytosol | 1.3.99.1 | (U3W_RS07335 and U3W_RS07330) or U3W_RS07325 | -
fumarate reductase | Fumarate + Ubiquinol-8 -> Ubiquinone-8 + Succinate | cytosol | 1.3.99.1 | - | -
succinate dehydrogenase | FAD + Succinate <-> FADH2 + Fumarate | cytosol | 1.3.5.2 | U3W_RS07330 and U3W_RS07335 and U3W_RS07325 | -
Fumarase | Fumarate + H2O <-> L-malate | cytosol | 4.2.1.2 | 1158705.3.1343_36.peg | -
(S)-Malate:FAD oxidoreductase, irreversible | FAD + L-malate -> FADH2 + Oxaloacetate | cytosol | - | U3W_RS14770 or U3W_RS13585 | -
Malate dehydrogenase (ubiquinone 8 as acceptor) | L-malate + Ubiquinone-8 -> Oxaloacetate + Ubiquinol-8 | cytosol | 1.1.5.4 | 1158705.3.1879_40.peg | -
Malate dehydrogenase (menaquinone 8 as acceptor) | L-malate + Menaquinone 8 -> Menaquinol 8 + Oxaloacetate | cytosol | 1.1.5.4 | 1158705.3.1879_40.peg | -
succinate dehydrogenase (irreversible) | Ubiquinone-8 + Succinate -> Fumarate + Ubiquinol-8 | cytosol | 1.3.5.2 | 1158705.3.637_32.peg or 1158705.3.638_27.peg or 1158705.3.639_28.peg | -
succinate dehydrogenase (irreversible) (menaquinone8) | Menaquinone 8 + Succinate -> Fumarate + Menaquinol 8 | cytosol | - | 1158705.3.637_32.peg or 1158705.3.638_27.peg or 1158705.3.639_28.peg | -
succinyl-CoA synthetase (ADP-forming) | ATP + CoA + Succinate <-> ADP + phosphate + Succinyl-CoA | cytosol | 6.2.1.5 | 1158705.3.740_21.peg or 1158705.3.741_20.peg | -
succinyl-CoA:enzyme N6-(dihydrolipoyl)lysine S-succinyltransferase, irreversible | dihydrolipoamide + Succinyl-CoA -> S-Succinyldihydrolipoamide + CoA | cytosol | - | 1158705.3.911_12.peg or 1158705.3.912_11.peg | -

Subsystem: Citric acid cycle